Shuttleworthia_0 (cgj-tang/MAMBO_MCMC_run): Starch and sucrose metabolism
Organism: an organism or community that the file does not name
10 reactions and 10 genes.
The model file names no subsystems; reactions are grouped by the subsystem or pathway that their identifiers have in BiGG, VMH, KEGG or MetaCyc, so a group may be only a fragment of its pathway.

reaction | equation | compartment | EC | gene rule | PMID
Sucrose:orthophosphate alpha-D-glucosyltransferase | Phosphate + H+ + Sucrose ⇌ D-Fructose + Glucose-1-phosphate | cytosol_0 | 2.4.1.7 | kb|g.2652.peg.337 | -
CTP:D-glucose-1-phosphate cytidylyltransferase | CTP + Glucose-1-phosphate ⇌ PPi + CDP-glucose | cytosol_0 | 2.7.7.33 | kb|g.2652.peg.9 | -
ATP:alpha-D-glucose-1-phosphate adenyltransferase | ATP + Glucose-1-phosphate ⇌ PPi + ADPglucose | cytosol_0 | 2.7.7.27 | (kb|g.2652.peg.1076) and (kb|g.2652.peg.1848) | -
Maltodextrin glucosidase (maltotriose) | H2O + Amylotriose ⇌ D-Glucose + Maltose | cytosol_0 | 2.4.1.8, 3.2.1.20 | kb|g.2652.peg.14 | -
Amylomaltase (maltotriose) | Maltose + Amylotriose ⇌ D-Glucose + Maltotetraose | cytosol_0 | 2.4.1.25, 2.4.1.8, 3.2.1.20 | kb|g.2652.peg.1851 | -
Amylomaltase (maltotetraose) | Maltose + Maltotetraose ⇌ D-Glucose + Maltopentaose | cytosol_0 | 2.4.1.25, 2.4.1.8, 3.2.1.20 | kb|g.2652.peg.1851 | -
Amylomaltase (maltopentaose) | Maltose + Maltopentaose ⇌ D-Glucose + Maltohexaose | cytosol_0 | 2.4.1.25, 2.4.1.8, 3.2.1.20 | kb|g.2652.peg.1851 | -
alpha-D-Glucoside glucohydrolase | H2O + Maltose → 2 D-Glucose | cytosol_0 | 3.2.1.20 | (kb|g.2652.peg.14) or ((kb|g.2652.peg.1503) or (kb|g.2652.peg.1607)) | -
1,4-beta-D-Glucan glucohydrolase | H2O + CELB → 2 D-Glucose | cytosol_0 | 3.2.1.21, 3.2.1.74 | (kb|g.2652.peg.1754) or (kb|g.2652.peg.232) | -
beta-D-Glucoside glucohydrolase | H2O + CELB → 2 beta-D-Glucose | cytosol_0 | 3.2.1.21 | (kb|g.2652.peg.1754) or (kb|g.2652.peg.232) | -

Genes: kb|g.2652.peg.337, kb|g.2652.peg.14, kb|g.2652.peg.1851, kb|g.2652.peg.1754, kb|g.2652.peg.232, kb|g.2652.peg.9, kb|g.2652.peg.1076, kb|g.2652.peg.1848, kb|g.2652.peg.1503, kb|g.2652.peg.1607